One subsystem of 626932.0 (lanl/friendlyNets), a genome-scale metabolic model of Alistipes indistinctus: 3 reactions and 5 genes.
The model file names no subsystems; reactions are grouped by the subsystem or pathway that their identifiers have in BiGG, VMH, KEGG or MetaCyc, so a group may be only a fragment of its pathway.

reaction | equation | compartment | EC | gene rule | PMID
2-phenylacetamide amidohydrolase | 2-Phenylacetamide + H2O + H+ ⇌ PACT + NH3 | cytosol | 3.5.1.4 | BCG54819.1 | -
acetaldehyde:NAD+ oxidoreductase (CoA-acetylating) | Acetaldehyde + NAD + CoA ⇌ NADH + Acetyl-CoA + H+ | cytosol | 1.2.1.10 | BCG54769.1 | -
L-Phenylalanine:2-oxoglutarate aminotransferase | 2-Oxoglutarate + L-Phenylalanine ⇌ L-Glutamate + Phenylpyruvate | cytosol | 2.6.1.1, 2.6.1.5, 2.6.1.57 | BCG53313.1 or BCG54564.1 or BCG54822.1 or BCG54564.1 | -

Genes: BCG54819.1, BCG54769.1, BCG53313.1, BCG54564.1, BCG54822.1

Subsystem: Phenylalanine metabolism